Glutathione metabolism - Francisella tularensis subsp. novicida DPG 3A-IS
KEGG pathway fty00480
Organism: Francisella tularensis subsp. novicida DPG 3A-IS (Prokaryotes > Bacteria > other Gammaproteobacteria > Francisella)
The steps and any description are KEGG's general ones. This genome's genes are matched to them by orthology.
Class: Metabolism > Metabolism of other amino acids

[Glutathione biosynthesis, glutamate => glutathione (module M00118, complete in this genome)]
1) L-Glutamate => gamma-L-Glutamyl-L-cysteine. ATP + L-Glutamate + L-Cysteine <=> ADP + Orthophosphate + gamma-L-Glutamyl-L-cysteine (R00894, EC 6.3.2.2). Catalysed by glutamate---cysteine ligase: gshA (CH70_1807).
2) gamma-L-Glutamyl-L-cysteine => Glutathione. ATP + gamma-L-Glutamyl-L-cysteine + Glycine <=> ADP + Orthophosphate + Glutathione (R00497, EC 6.3.2.3). Catalysed by glutathione synthase: gshB (CH70_1218).

[Further reactions]
- 5-Oxoproline => L-Glutamate. ATP + 5-Oxoproline + 2 H2O <=> ADP + Orthophosphate + L-Glutamate (R00251, EC 3.5.2.9). Catalysed by 5-oxoprolinase (ATP-hydrolysing) subunit B: CH70_41.
- NADPH + Glutathione disulfide => NADP+ + Glutathione. 2 Glutathione + NADP+ <=> Glutathione disulfide + NADPH + H+ (R00115, EC 1.8.1.7). Catalysed by glutathione reductase (NADPH): gor (CH70_1187).
- Glutathione => Glutathione disulfide. Hydrogen peroxide + 2 Glutathione <=> Glutathione disulfide + 2 H2O (R00274, EC 1.11.1.9). Catalysed by glutathione peroxidase: CH70_1349.
- Glutathione => Cys-Gly + L-Glutamate. Glutathione + H2O <=> Cys-Gly + L-Glutamate (R00494, EC 3.4.19.13). Catalysed by gamma-glutamyltranspeptidase / glutathione hydrolase: ggt (CH70_773).
- Cys-Gly => Glycine + L-Cysteine. Cys-Gly + H2O <=> L-Cysteine + Glycine (R00899, EC 3.4.11.1, 3.4.11.2). Catalysed by leucyl aminopeptidase: CH70_1261, CH70_1388; aminopeptidase N: pepN (CH70_131).
- Glutathione + L-Amino acid => (5-L-Glutamyl)-L-amino acid + Cys-Gly. Glutathione + L-Amino acid <=> Cys-Gly + (5-L-Glutamyl)-L-amino acid (R01262, EC 2.3.2.2). Catalysed by gamma-glutamyltranspeptidase / glutathione hydrolase: ggt.
- R-S-Glutathione => R-S-Cysteinylglycine + L-Glutamate. R-S-Glutathione + H2O <=> R-S-Cysteinylglycine + L-Glutamate (R03916, EC 2.3.2.2). Catalysed by gamma-glutamyltranspeptidase / glutathione hydrolase: ggt.
- R-S-Cysteinylglycine => S-Substituted L-cysteine + Glycine. R-S-Cysteinylglycine + H2O <=> S-Substituted L-cysteine + Glycine (R04951, EC 3.4.11.1, 3.4.11.2). Catalysed by leucyl aminopeptidase: CH70_1261, CH70_1388; aminopeptidase N: pepN.
- NADP+ => NADPH. Isocitrate + NADP+ <=> 2-Oxoglutarate + CO2 + NADPH + H+ (R00267, EC 1.1.1.42). Catalysed by isocitrate dehydrogenase: CH70_499.
- Putrescine => Spermidine. S-Adenosylmethioninamine + Putrescine <=> 5'-Methylthioadenosine + Spermidine (R01920, EC 2.5.1.16). Catalysed by spermidine synthase: speE (CH70_1536).
- Cadaverine => Aminopropylcadaverine. S-Adenosylmethioninamine + Cadaverine <=> 5'-Methylthioadenosine + Aminopropylcadaverine (R08359, EC 2.5.1.16). Catalysed by spermidine synthase: speE.

[Modules complete in this genome]
- Glutathione biosynthesis, glutamate => glutathione (M00118)
